1290.0 (lanl/friendlyNets): Glyoxylate and dicarboxylate metabolism
Organism: Staphylococcus hominis
4 reactions and 3 genes.
The model file names no subsystems; reactions are grouped by the subsystem or pathway that their identifiers have in BiGG, VMH, KEGG or MetaCyc, so a group may be only a fragment of its pathway.

- Glycolate + NADP ⇌ NADPH + Glyoxalate + H+ in the cytosol. Glycolate:NADP+ oxidoreductase (EC 1.1.1.26, 1.1.1.79), encoded by QKW66592.1 or QKW66592.1.
- NAD + Glycolate ⇌ NADH + Glyoxalate + H+ in the cytosol. Glycolate:NAD+ oxidoreductase (EC 1.1.1.26, 1.1.1.29, 1.1.99.14), encoded by QKW66592.1.
- 2 H2O + O2 → 2 H2O2 in the cytosol. hydrogen-peroxide:hydrogen-peroxide oxidoreductase (EC 1.11.1.21, 1.11.1.6), encoded by QKW68175.1.
- 2 Oxidizedferredoxin + 2 L-Glutamate ⇌ 2 Reducedferredoxin + 2-Oxoglutarate + L-Glutamine + 2 H+ in the cytosol. L-Glutamate:ferredoxin oxidoreductase (transaminating) (EC 1.4.7.1), encoded by QKW66437.1.